One subsystem of 2014_06_19_atp_synthase_only (marichards/methanococcus), a genome-scale metabolic model of an organism or community that the file does not name: 9 reactions and 6 genes.
The model file names no subsystems; reactions are grouped by the subsystem or pathway that their identifiers have in BiGG, VMH, KEGG or MetaCyc, so a group may be only a fragment of its pathway.

1. L-aspartate:NADP+ oxidoreductase (deaminating), EC 1.4.1.21
   NADP + L-Aspartate => 2 H + NADPH + Iminoaspartate  (cytosol)
   Genes: mmp0737

2. quinolinate synthase, EC 2.5.1.72
   Iminoaspartate + Glycerone-phosphate => H + 2 H2O + Phosphate + Quinolinate  (cytosol)
   Genes: mmp1242

3. Nicotinate-nucleotide:pyrophosphate phosphoribosyltransferase, EC 2.4.2.19
   2 H + Quinolinate + PRPP => CO2 + PPi + Nicotinate_ribonucleotide  (cytosol)
   Genes: mmp0877

4. ATP:nicotinamide-nucleotide adenylyltransferase, EC 2.7.7.1, 2.7.7.18
   ATP + Nicotinate_ribonucleotide => PPi + Deamido-NAD  (cytosol)

5. Deamino-NAD+:ammonia ligase (AMP-forming), EC 6.3.1.5, 6.3.5.1
   ATP + NH3 + Deamido-NAD => NAD + PPi + AMP  (cytosol)
   Genes: mmp1349

6. L-aspartate:NAD+ oxidoreductase (deaminating), EC 1.4.1.21
   NAD + L-Aspartate => 2 H + NADH + Iminoaspartate  (cytosol)
   Genes: mmp0737

7. ATP:nicotinamide-nucleotide adenylyltransferase, EC 2.7.7.1, 2.7.7.18
   ATP + Nicotinamide_ribonucleotide <=> NAD + PPi  (cytosol)
   Genes: mmp1578

8. ATP:NAD+ 2'-phosphotransferase, EC 2.7.1.23
   NAD + ATP <=> NADP + ADP  (cytosol)
   Genes: mmp1489

9. Nicotinate D-ribonucleotide:pyrophosphate phosphoribosyltransferase, EC 2.4.2.11
   H + Niacin + PRPP => PPi + Nicotinate_ribonucleotide  (cytosol)

Subsystem: Nicotinate and nicotinamide metabolism